Glycerophospholipid metabolism in Streptococcus dysgalactiae subsp. dysgalactiae ATCC 27957
Subsystem of AGORA 1.03 Streptococcus dysgalactiae subsp. dysgalactiae ATCC 27957, a genome-scale metabolic model of Streptococcus dysgalactiae subsp. dysgalactiae ATCC 27957. It holds 122 reactions and 17 genes.

1. 14-methyl-hexa-decanoyl-ACP[acyl-carrier-protein] transferase
   14-methyl-hexa-decanoyl-ACP + CoA <=> acyl carrier protein + fa12coa,Anteiso-C17:0 CoA Anteisoheptadecanoyl-CoA  (cytosol)
   Genes: g.2862.peg.786

2. 2-methylbutanoyl-CoA[acyl-carrier-protein] transferase
   2-methylbutanoyl-CoA(4-) + acyl carrier protein <=> 2-methylbutanoyl-ACP,2-methylbutyryl-ACP + CoA  (cytosol)
   Genes: g.2862.peg.786

3. 12-methyl-tetra-decanoyl-ACP[acyl-carrier-protein] transferase
   12-methyl-tetra-decanoyl-ACP + CoA <=> acyl carrier protein + fa4coa,Anteiso-C15:0 CoA Anteisopentadecanoyl-CoA  (cytosol)
   Genes: g.2862.peg.786

4. 2-methylpropionyl-CoA[acyl-carrier-protein] transferase
   acyl carrier protein + isobutyryl-CoA(4-) <=> 2-methylpropionyl-ACP,isobutyryl-ACP + CoA  (cytosol)
   Genes: g.2862.peg.786

5. 14-methyl-pentadecanoyl-ACP[acyl-carrier-protein] transferase
   14-methyl-pentadecanoyl-ACP + CoA <=> acyl carrier protein + fa6coa,Iso-C16:0 CoA Isohexadecanoyl-CoA  (cytosol)
   Genes: g.2862.peg.786

6. 15-methyl-hexa-decanoyl-ACP[acyl-carrier-protein] transferase
   15-methyl-hexa-decanoyl-ACP + CoA <=> acyl carrier protein + fa11coa, Iso-C17:0 CoA Isoheptadecanoyl-CoA  (cytosol)
   Genes: g.2862.peg.786

7. 13-methyl-tetra-decanoyl-ACP[acyl-carrier-protein] transferase
   13-methyl-tetra-decanoyl-ACP + CoA <=> acyl carrier protein + fa3coa,Iso-C15:0 CoA Isopentadecanoyl-CoA  (cytosol)
   Genes: g.2862.peg.786

8. 12-methyl-tridecanoyl-ACP[acyl-carrier-protein] transferase
   12-methyl-tridecanoyl-ACP + CoA <=> acyl carrier protein + fa1coa,Iso-C14:0 CoA Isotetradecanoyl-CoA  (cytosol)
   Genes: g.2862.peg.786

9. 3-methylbutanoyl-CoA[acyl-carrier-protein] transferase
   acyl carrier protein + Isovaleryl-CoA <=> 3-methylbutanoyl-ACP,isovaleryl-ACP + CoA  (cytosol)
   Genes: g.2862.peg.786

10. hexadecanoyl-ACP[acyl-carrier-protein] transferase
   CoA + Palmitoyl-ACP (n-C16:0ACP) <=> acyl carrier protein + Palmitoyl-CoA (n-C16:0CoA)  (cytosol)
   Genes: g.2862.peg.786

11. stearyl-ACP[acyl-carrier-protein] transferase
   CoA + Octadecanoyl-ACP (n-C18:0ACP) <=> acyl carrier protein + Stearoyl-CoA (n-C18:0CoA)  (cytosol)
   Genes: g.2862.peg.786

12. tetradecanoyl-ACP[acyl-carrier-protein] transferase
   CoA + Myristoyl-ACP (n-C14:0ACP) <=> acyl carrier protein + Tetradecanoyl-CoA (n-C14:0CoA)  (cytosol)
   Genes: g.2862.peg.786

13. myristoyl-1-acylglycerol-3-phosphate O-acyltransferase
   1-tetradecanoyl-sn-glycerol 3-phosphate + Tetradecanoyl-CoA (n-C14:0CoA) => CoA + 1,2-ditetradecanoyl-sn-glycerol 3-phosphate  (cytosol)
   Genes: g.2862.peg.78

14. CDP-diacylglycerol synthetase (n-C14:0), EC 2.7.7.41
   CTP + H+ + 1,2-ditetradecanoyl-sn-glycerol 3-phosphate => CDP-1,2-ditetradecanoylglycerol + Diphosphate  (cytosol)
   Genes: g.2862.peg.1976

15. Phosphatidylglycerol synthase (n-C14:0)
   CDP-1,2-ditetradecanoylglycerol + Glycerol 3-phosphate => CMP + H+ + Phosphatidylglycerophosphate (ditetradecanoyl, n-C14:0)  (cytosol)
   Genes: g.2862.peg.1926

16. Phosphatidylserine syntase (n-C14:0)
   CDP-1,2-ditetradecanoylglycerol + L-serine => CMP + H+ + phosphatidylserine (ditetradecanoyl, n-C14:0)  (cytosol)

17. Phosphatidylserine decarboxylase (n-C14:0)
   H+ + phosphatidylserine (ditetradecanoyl, n-C14:0) => CO2 + phosphatidylethanolamine (ditetradecanoyl, n-C14:0)  (cytosol)

18. stearoyl-1-acylglycerol-3-phosphate O-acyltransferase
   1-octadecanoyl-sn-glycerol 3-phosphate + Stearoyl-CoA (n-C18:0CoA) => CoA + 1,2-dioctadecanoyl-sn-glycerol 3-phosphate  (cytosol)
   Genes: g.2862.peg.78

19. CDP-diacylglycerol synthetase (n-C18:0), EC 2.7.7.41
   CTP + H+ + 1,2-dioctadecanoyl-sn-glycerol 3-phosphate => CDP-1,2-dioctadecanoylglycerol + Diphosphate  (cytosol)
   Genes: g.2862.peg.1976

20. Phosphatidylglycerol synthase (n-C18:0), EC 2.7.8.5
   CDP-1,2-dioctadecanoylglycerol + Glycerol 3-phosphate => CMP + H+ + Phosphatidylglycerophosphate (dioctadecanoyl, n-C18:0)  (cytosol)
   Genes: g.2862.peg.1926

21. phosphatidylglycerol phosphate phosphatase (n-C18:0), EC 3.1.3.27
   H2O + Phosphatidylglycerophosphate (dioctadecanoyl, n-C18:0) => Phosphatidylglycerol (dioctadecanoyl, n-C18:0) + phosphate  (cytosol)
   Genes: unknown gene

22. stearoyl-cardiolipin synthase
   2 Phosphatidylglycerol (dioctadecanoyl, n-C18:0) <=> cardiolipin (tetraoctadecanoyl, n-C18:0) + Glycerol  (cytosol)
   Genes: g.2862.peg.134

23. myristoyl-cardiolipin synthase
   2 Phosphatidylglycerol (ditetradecanoyl, n-C14:0) <=> cardiolipin (tetratetradecanoyl, n-C14:0) + Glycerol  (cytosol)
   Genes: g.2862.peg.134

24. palmitoyl-cardiolipin synthase
   2 Phosphatidylglycerol (dihexadecanoyl, n-C16:0) <=> cardiolipin (tetrahexadecanoyl, n-C16:0) + Glycerol  (cytosol)
   Genes: g.2862.peg.134

25. anteisopentadecanoyl-cardiolipin synthase
   2 Phosphatidylglycerol (12-methyl-tetradecanoyl, anteiso-C15) <=> cardiolipin (12-methyl-tetradecanoyl, anteiso-C15) + Glycerol  (cytosol)
   Genes: g.2862.peg.134

26. anteisoheptadecanoyl-cardiolipin synthase
   2 Phosphatidylglycerol (14-methyl-hexadecanoyl, anteiso-C17) <=> cardiolipin (14-methyl-hexadecanoyl, anteiso-C17) + Glycerol  (cytosol)
   Genes: g.2862.peg.134

27. isotetradecanoyl-cardiolipin synthase
   2 Phosphatidylglycerol (12-methyltridecanoyl, iso-C14) <=> cardiolipin (12-methyl-tridecanoyl, iso-C14) + Glycerol  (cytosol)
   Genes: g.2862.peg.134

28. isopentadecanoyl-cardiolipin synthase
   2 Phosphatidylglycerol (13-methyltetradecanoyl, iso-C15) <=> cardiolipin (13-methyl-tetradecanoyl, iso-C15) + Glycerol  (cytosol)
   Genes: g.2862.peg.134

29. isohexadecanoyl-cardiolipin synthase
   2 Phosphatidylglycerol (14-methylpentadecanoyl, iso-C16) <=> cardiolipin (14-methyl-pentadecanoyl, iso-C16) + Glycerol  (cytosol)
   Genes: g.2862.peg.134

30. isoheptadecanoyl-cardiolipin synthase
   2 Phosphatidylglycerol (15-methyl-hexadecanoyl, iso-C17) <=> cardiolipin (15-methyl-hexadecanoyl, iso-C17) + Glycerol  (cytosol)
   Genes: g.2862.peg.134

31. Glycerol dehydrogenase, EC 1.1.1.6
   Glycerol + NAD+ => glycerone + H+ + NADH  (cytosol)
   Genes: g.2862.peg.1885 or g.2862.peg.1885

32. Glycerol Kinase, EC 2.7.1.30
   ATP + Glycerol => ADP + Glycerol 3-phosphate + H+  (cytosol)
   Genes: g.2862.peg.38

33. glycerol-3-phosphate acyltransferase (C12:0), EC 2.3.1.15
   Dodecanoyl-ACP (n-C12:0ACP) + Glycerol 3-phosphate => 1-acyl-sn-glycerol 3-phosphate(2-) + acyl carrier protein  (cytosol)
   Genes: g.2862.peg.1952 and g.2862.peg.664

34. 1-tetradecanoyl-sn-glycerol 3-phosphate O-acyltransferase (n-C12:0), EC 2.3.1.51
   1-acyl-sn-glycerol 3-phosphate(2-) + Dodecanoyl-ACP (n-C12:0ACP) => acyl carrier protein + 1,2-didodecanoyl-sn-glycerol 3-phosphate  (cytosol)
   Genes: g.2862.peg.78

35. CDP-diacylglycerol synthetase (n-C12:0), EC 2.7.7.41
   CTP + H+ + 1,2-didodecanoyl-sn-glycerol 3-phosphate => CDP-1,2-didodecanoylglycerol + Diphosphate  (cytosol)
   Genes: g.2862.peg.1976

36. Phosphatidylglycerol synthase (n-C12:0), EC 2.7.8.5
   CDP-1,2-didodecanoylglycerol + Glycerol 3-phosphate => CMP + H+ + Phosphatidylglycerophosphate (didodecanoyl, n-C12:0)  (cytosol)
   Genes: g.2862.peg.1926

37. Phosphatidylserine syntase (n-C12:0), EC 2.7.8.8
   CDP-1,2-didodecanoylglycerol + L-serine => CMP + H+ + phosphatidylserine (didodecanoyl, n-C12:0)  (cytosol)

38. Phosphatidylserine decarboxylase (n-C12:0), EC 4.1.1.65
   H+ + phosphatidylserine (didodecanoyl, n-C12:0) => CO2 + phosphatidylethanolamine (didodecanoyl, n-C12:0)  (cytosol)

39. glycerol-3-phosphate acyltransferase (C14:0), EC 2.3.1.15
   Glycerol 3-phosphate + Myristoyl-ACP (n-C14:0ACP) => 1-tetradecanoyl-sn-glycerol 3-phosphate + acyl carrier protein  (cytosol)
   Genes: g.2862.peg.664 and g.2862.peg.1952

40. 1-tetradecanoyl-sn-glycerol 3-phosphate O-acyltransferase (n-C14:0), EC 2.3.1.51
   1-tetradecanoyl-sn-glycerol 3-phosphate + Myristoyl-ACP (n-C14:0ACP) => acyl carrier protein + 1,2-ditetradecanoyl-sn-glycerol 3-phosphate  (cytosol)
   Genes: g.2862.peg.78

41. glycerol-3-phosphate acyltransferase (C14:1), EC 2.3.1.15
   Glycerol 3-phosphate + cis-tetradec-7-enoyl-[acyl-carrier protein] (n-C14:1) => 1-tetradec-7-enoyl-sn-glycerol 3-phosphate + acyl carrier protein  (cytosol)
   Genes: g.2862.peg.664 and g.2862.peg.1952

42. 1-tetradec-7-enoyl-sn-glycerol 3-phosphate O-acyltransferase (n-C14:1), EC 2.3.1.51
   1-tetradec-7-enoyl-sn-glycerol 3-phosphate + cis-tetradec-7-enoyl-[acyl-carrier protein] (n-C14:1) => acyl carrier protein + 1,2-ditetradec-7-enoyl-sn-glycerol 3-phosphate  (cytosol)
   Genes: g.2862.peg.78

43. CDP-diacylglycerol synthetase (n-C14:1), EC 2.7.7.41
   CTP + H+ + 1,2-ditetradec-7-enoyl-sn-glycerol 3-phosphate => CDP-1,2-ditetradec-7-enoylglycerol + Diphosphate  (cytosol)
   Genes: g.2862.peg.1976

44. Phosphatidylglycerol synthase (n-C14:1)
   CDP-1,2-ditetradec-7-enoylglycerol + Glycerol 3-phosphate => CMP + H+ + Phosphatidylglycerophosphate (ditetradec-7-enoyl, n-C14:1)  (cytosol)
   Genes: g.2862.peg.1926

45. glycerol-3-phosphate acyltransferase (C16:0), EC 2.3.1.15
   Glycerol 3-phosphate + Palmitoyl-ACP (n-C16:0ACP) => 1-hexadecanoyl-sn-glycerol 3-phosphate + acyl carrier protein  (cytosol)
   Genes: g.2862.peg.1952 and g.2862.peg.664

46. palmitoyl-1-acylglycerol-3-phosphate O-acyltransferase
   1-hexadecanoyl-sn-glycerol 3-phosphate + Palmitoyl-CoA (n-C16:0CoA) => CoA + 1,2-dihexadecanoyl-sn-glycerol 3-phosphate  (cytosol)
   Genes: g.2862.peg.78

47. CDP-diacylglycerol synthetase (n-C16:0), EC 2.7.7.41
   CTP + H+ + 1,2-dihexadecanoyl-sn-glycerol 3-phosphate => CDP-1,2-dihexadecanoylglycerol + Diphosphate  (cytosol)
   Genes: g.2862.peg.1976

48. Phosphatidylglycerol synthase (n-C16:0), EC 2.7.8.5
   CDP-1,2-dihexadecanoylglycerol + Glycerol 3-phosphate => CMP + H+ + Phosphatidylglycerophosphate (dihexadecanoyl, n-C16:0)  (cytosol)
   Genes: g.2862.peg.1926

49. Phosphatidylserine syntase (n-C16:0), EC 2.7.8.8
   CDP-1,2-dihexadecanoylglycerol + L-serine => CMP + H+ + phosphatidylserine (dihexadecanoyl, n-C16:0)  (cytosol)

50. Phosphatidylserine decarboxylase (n-C16:0), EC 4.1.1.65
   H+ + phosphatidylserine (dihexadecanoyl, n-C16:0) => CO2 + phosphatidylethanolamine (dihexadecanoyl, n-C16:0)  (cytosol)

51. 1-hexadecanoyl-sn-glycerol 3-phosphate O-acyltransferase (n-C16:0), EC 2.3.1.51
   1-hexadecanoyl-sn-glycerol 3-phosphate + Palmitoyl-ACP (n-C16:0ACP) => acyl carrier protein + 1,2-dihexadecanoyl-sn-glycerol 3-phosphate  (cytosol)
   Genes: g.2862.peg.78

52. glycerol-3-phosphate acyltransferase (C16:1), EC 2.3.1.15
   Glycerol 3-phosphate + cis-hexadec-9-enoyl-[acyl-carrier protein] (n-C16:1) => 1-hexadec-9-enoyl-sn-glycerol 3-phosphate + acyl carrier protein  (cytosol)
   Genes: g.2862.peg.664 and g.2862.peg.1952

53. 1-hexadec-7-enoyl-sn-glycerol 3-phosphate O-acyltransferase (n-C16:1), EC 2.3.1.51
   1-hexadec-9-enoyl-sn-glycerol 3-phosphate + cis-hexadec-9-enoyl-[acyl-carrier protein] (n-C16:1) => acyl carrier protein + 1,2-dihexadec-9-enoyl-sn-glycerol 3-phosphate  (cytosol)
   Genes: g.2862.peg.78

54. CDP-diacylglycerol synthetase (n-C16:1), EC 2.7.7.41
   CTP + H+ + 1,2-dihexadec-9-enoyl-sn-glycerol 3-phosphate => CDP-1,2-dihexadec-9-enoylglycerol + Diphosphate  (cytosol)
   Genes: g.2862.peg.1976

55. Phosphatidylglycerol synthase (n-C16:1), EC 2.7.8.5
   CDP-1,2-dihexadec-9-enoylglycerol + Glycerol 3-phosphate => CMP + H+ + Phosphatidylglycerophosphate (dihexadec-9-enoyl, n-C16:1)  (cytosol)
   Genes: g.2862.peg.1926

56. glycerol-3-phosphate acyltransferase (C18:0), EC 2.3.1.15
   Glycerol 3-phosphate + Octadecanoyl-ACP (n-C18:0ACP) => 1-octadecanoyl-sn-glycerol 3-phosphate + acyl carrier protein  (cytosol)
   Genes: g.2862.peg.1952 and g.2862.peg.664

57. 1-octadecanoyl-sn-glycerol 3-phosphate O-acyltransferase (n-C18:0), EC 2.3.1.51
   1-octadecanoyl-sn-glycerol 3-phosphate + Octadecanoyl-ACP (n-C18:0ACP) => acyl carrier protein + 1,2-dioctadecanoyl-sn-glycerol 3-phosphate  (cytosol)
   Genes: g.2862.peg.78

58. Phosphatidate phosphatase (n-C18:0)
   H2O + 1,2-dioctadecanoyl-sn-glycerol 3-phosphate => 1,2-Diacyl-sn-glycerol (dioctadecanoyl, n-C18:0) + phosphate  (cytosol)

59. diacylglycerol kinase (n-C18:0)
   1,2-Diacyl-sn-glycerol (dioctadecanoyl, n-C18:0) + ATP => ADP + H+ + 1,2-dioctadecanoyl-sn-glycerol 3-phosphate  (cytosol)
   Genes: g.2862.peg.1734

60. glycerol-3-phosphate acyltransferase (C18:1), EC 2.3.1.15
   Glycerol 3-phosphate + cis-octadec-11-enoyl-[acyl-carrier protein] (n-C18:1) => 1-octadec-11-enoyl-sn-glycerol 3-phosphate + acyl carrier protein  (cytosol)
   Genes: g.2862.peg.664 and g.2862.peg.1952

61. 1-octadec-7-enoyl-sn-glycerol 3-phosphate O-acyltransferase (n-C18:1), EC 2.3.1.51
   1-octadec-11-enoyl-sn-glycerol 3-phosphate + cis-octadec-11-enoyl-[acyl-carrier protein] (n-C18:1) => acyl carrier protein + 1,2-dioctadec-11-enoyl-sn-glycerol 3-phosphate  (cytosol)
   Genes: g.2862.peg.78

62. CDP-diacylglycerol synthetase (n-C18:1), EC 2.7.7.41
   CTP + H+ + 1,2-dioctadec-11-enoyl-sn-glycerol 3-phosphate => CDP-1,2-dioctadec-11-enoylglycerol + Diphosphate  (cytosol)
   Genes: g.2862.peg.1976

63. Phosphatidylglycerol synthase (n-C18:1), EC 2.7.8.5
   CDP-1,2-dioctadec-11-enoylglycerol + Glycerol 3-phosphate => CMP + H+ + Phosphatidylglycerophosphate (dioctadec-11-enoyl, n-C18:1)  (cytosol)
   Genes: g.2862.peg.1926

64. Phosphatidylserine syntase (n-C18:1), EC 2.7.8.8
   CDP-1,2-dioctadec-11-enoylglycerol + L-serine => CMP + H+ + phosphatidylserine (dioctadec-11-enoyl, n-C18:1)  (cytosol)

65. Phosphatidylserine decarboxylase (n-C18:1), EC 4.1.1.65
   H+ + phosphatidylserine (dioctadec-11-enoyl, n-C18:1) => CO2 + phosphatidylethanolamine (dioctadec-11-enoyl, n-C18:1)  (cytosol)

66. anteisopentadecanoyl-glycerol-3-phosphate O-acyltransferase
   fa4coa,Anteiso-C15:0 CoA Anteisopentadecanoyl-CoA + Glycerol 3-phosphate + H+ => 1-anteisopentadecanoyl-sn-glycerol 3-phosphate (12-methyl-tetradecanoyl, anteiso-C15) + CoA  (cytosol)
   Genes: g.2862.peg.1952 and g.2862.peg.664

67. anteisopentadecanoyl-1-acylglycerol-3-phosphate O-acyltransferase
   1-anteisopentadecanoyl-sn-glycerol 3-phosphate (12-methyl-tetradecanoyl, anteiso-C15) + fa4coa,Anteiso-C15:0 CoA Anteisopentadecanoyl-CoA => CoA + H+ + 1,2-dianteisopentadecanoyl-sn-glycerol 3-phosphate (12-methyl-tetradecanoyl, anteiso-C15)  (cytosol)
   Genes: g.2862.peg.78

68. anteisopentadecanoyl-phosphatidate cytidylyltransferase
   CTP + H+ + 1,2-dianteisopentadecanoyl-sn-glycerol 3-phosphate (12-methyl-tetradecanoyl, anteiso-C15) => CDP-1,2-dianteisopentadecanoylglycerol (12-methyl-tetradecanoyl, anteiso-C15) + Diphosphate  (cytosol)
   Genes: g.2862.peg.1976

69. anteisopentadecanoyl-CDPdiacylglycerolsn-glycerol-3-phosphate 3-phosphatidyltransferase
   CDP-1,2-dianteisopentadecanoylglycerol (12-methyl-tetradecanoyl, anteiso-C15) + Glycerol 3-phosphate => CMP + H+ + Phosphatidylglycerophosphate (12-methyl-tetradecanoyl, anteiso-C15)  (cytosol)
   Genes: g.2862.peg.1926

70. anteisoheptadecanoyl-glycerol-3-phosphate O-acyltransferase
   fa12coa,Anteiso-C17:0 CoA Anteisoheptadecanoyl-CoA + Glycerol 3-phosphate => 1-anteisoheptadecanoyl-sn-glycerol 3-phosphate (14-methyl-hexadecanoyl, anteiso-C17) + CoA  (cytosol)
   Genes: g.2862.peg.1952 and g.2862.peg.664

71. anteisoheptadecanoyl-1-acylglycerol-3-phosphate O-acyltransferase
   1-anteisoheptadecanoyl-sn-glycerol 3-phosphate (14-methyl-hexadecanoyl, anteiso-C17) + fa12coa,Anteiso-C17:0 CoA Anteisoheptadecanoyl-CoA => CoA + 1,2-dianteisoheptadecanoyl-sn-glycerol 3-phosphate (14-methyl-hexadecanoyl, anteiso-C17)  (cytosol)
   Genes: g.2862.peg.78

72. anteisoheptadecanoyl-phosphatidate cytidylyltransferase
   CTP + H+ + 1,2-dianteisoheptadecanoyl-sn-glycerol 3-phosphate (14-methyl-hexadecanoyl, anteiso-C17) => CDP-1,2-dianteisoheptadecanoylglycerol (14-methyl-hexadecanoyl, anteiso-C17) + Diphosphate  (cytosol)
   Genes: g.2862.peg.1976

73. anteisoheptadecanoyl-CDPdiacylglycerolsn-glycerol-3-phosphate 3-phosphatidyltransferase
   CDP-1,2-dianteisoheptadecanoylglycerol (14-methyl-hexadecanoyl, anteiso-C17) + Glycerol 3-phosphate => CMP + H+ + Phosphatidylglycerophosphate (14-methyl-hexadecanoyl, anteiso-C17)  (cytosol)
   Genes: g.2862.peg.1926

74. anteisoheptadecanoyl-Phosphatidylglycerophosphate phosphohydrolase
   H2O + Phosphatidylglycerophosphate (14-methyl-hexadecanoyl, anteiso-C17) => Phosphatidylglycerol (14-methyl-hexadecanoyl, anteiso-C17) + phosphate  (cytosol)
   Genes: unknown gene

75. anteisoheptadecanoyl-CDPdiacylglycerol-serine O-phosphatidyltransferase
   CDP-1,2-dianteisoheptadecanoylglycerol (14-methyl-hexadecanoyl, anteiso-C17) + L-serine => CMP + H+ + Phosphatidylserine (14-methyl-hexadecanoyl, anteiso-C17)  (cytosol)
   Genes: unknown gene

76. anteisoheptadecanoyl-phosphatidylserine decarboxylase
   H+ + Phosphatidylserine (14-methyl-hexadecanoyl, anteiso-C17) => CO2 + Phosphatidylethanolamine (14-methyl-hexadecanoyl, anteiso-C17)  (cytosol)
   Genes: unknown gene

77. anteisoheptadecanoyl-phosphatidic acid phosphatase
   H2O + 1,2-dianteisoheptadecanoyl-sn-glycerol 3-phosphate (14-methyl-hexadecanoyl, anteiso-C17) => 1,2-Dianteisoheptadecanoyl-sn-glycerol + phosphate  (cytosol)

78. anteisoheptadecanoyl-UDP-glucosyltransferase (monoglucosyl)
   1,2-Dianteisoheptadecanoyl-sn-glycerol + UDPglucose <=> H+ + Monoglucosyl-1,2 dianteisoheptadecanoylglycerol + UDP  (cytosol)
   Genes: unknown gene

79. anteisoheptadecanoyl-UDP-glucosyltransferase (diglucosyl)
   Monoglucosyl-1,2 dianteisoheptadecanoylglycerol + UDPglucose <=> Diglucosyl-1,2 dianteisoheptadecanoylglycerol + H+ + UDP  (cytosol)
   Genes: unknown gene

80. anteisoheptadecanoyl-Diacylglycerol kinase
   1,2-Dianteisoheptadecanoyl-sn-glycerol + ATP => ADP + H+ + 1,2-dianteisoheptadecanoyl-sn-glycerol 3-phosphate (14-methyl-hexadecanoyl, anteiso-C17)  (cytosol)
   Genes: g.2862.peg.1734

81. isotetradecanoyl-glycerol-3-phosphate O-acyltransferase
   Glycerol 3-phosphate + H+ + fa1coa,Iso-C14:0 CoA Isotetradecanoyl-CoA => 1-isotetradecanoyl-sn-glycerol 3-phosphate (12-methyl-tridecanoyl, iso-C14) + CoA  (cytosol)
   Genes: g.2862.peg.664 and g.2862.peg.1952

82. isotetradecanoyl-1-acylglycerol-3-phosphate O-acyltransferase
   1-isotetradecanoyl-sn-glycerol 3-phosphate (12-methyl-tridecanoyl, iso-C14) + fa1coa,Iso-C14:0 CoA Isotetradecanoyl-CoA => CoA + H+ + 1,2-diisotetradecanoyl-sn-glycerol 3-phosphate (12-methyl-tridecanoyl, iso-C14)  (cytosol)
   Genes: g.2862.peg.78

83. isotetradecanoyl-phosphatidate cytidylyltransferase
   CTP + H+ + 1,2-diisotetradecanoyl-sn-glycerol 3-phosphate (12-methyl-tridecanoyl, iso-C14) => CDP-1,2-diisotetradecanoylglycerol (12-methyl-tridecanoyl, iso-C14) + Diphosphate  (cytosol)
   Genes: g.2862.peg.1976

84. isotetradecanoyl-CDPdiacylglycerolsn-glycerol-3-phosphate 3-phosphatidyltransferase
   CDP-1,2-diisotetradecanoylglycerol (12-methyl-tridecanoyl, iso-C14) + Glycerol 3-phosphate => CMP + H+ + Phosphatidylglycerophosphate (12-methyltridecanoyl, iso-C14)  (cytosol)
   Genes: g.2862.peg.1926

85. isopentadecanoyl-glycerol-3-phosphate O-acyltransferase
   Glycerol 3-phosphate + H+ + fa3coa,Iso-C15:0 CoA Isopentadecanoyl-CoA => 1-isopentadecanoyl-sn-glycerol 3-phosphate (13-methyl-tetradecanoyl, iso-C15) + CoA  (cytosol)
   Genes: g.2862.peg.1952 and g.2862.peg.664

86. isopentadecanoyl-1-acylglycerol-3-phosphate O-acyltransferase
   1-isopentadecanoyl-sn-glycerol 3-phosphate (13-methyl-tetradecanoyl, iso-C15) + fa3coa,Iso-C15:0 CoA Isopentadecanoyl-CoA => CoA + H+ + 1,2-diisopentadecanoyl-sn-glycerol 3-phosphate (13-methyl-tetradecanoyl, iso-C15)  (cytosol)
   Genes: g.2862.peg.78

87. isopentadecanoyl-phosphatidate cytidylyltransferase
   CTP + H+ + 1,2-diisopentadecanoyl-sn-glycerol 3-phosphate (13-methyl-tetradecanoyl, iso-C15) => CDP-1,2-diisopentadecanoylglycerol (13-methyl-tetradecanoyl, iso-C15) + Diphosphate  (cytosol)
   Genes: g.2862.peg.1976

88. isopentadecanoyl-CDPdiacylglycerolsn-glycerol-3-phosphate 3-phosphatidyltransferase
   CDP-1,2-diisopentadecanoylglycerol (13-methyl-tetradecanoyl, iso-C15) + Glycerol 3-phosphate => CMP + H+ + Phosphatidylglycerophosphate (13-methyltetradecanoyl, iso-C15)  (cytosol)
   Genes: g.2862.peg.1926

89. isohexadecanoyl-glycerol-3-phosphate O-acyltransferase
   Glycerol 3-phosphate + H+ + fa6coa,Iso-C16:0 CoA Isohexadecanoyl-CoA => 1-isohexadecanoyl-sn-glycerol 3-phosphate (14-methyl-pentadecanoyl, iso-C16) + CoA  (cytosol)
   Genes: g.2862.peg.1952 and g.2862.peg.664

90. isohexadecanoyl-1-acylglycerol-3-phosphate O-acyltransferase
   1-isohexadecanoyl-sn-glycerol 3-phosphate (14-methyl-pentadecanoyl, iso-C16) + fa6coa,Iso-C16:0 CoA Isohexadecanoyl-CoA => CoA + H+ + 1,2-diisohexadecanoyl-sn-glycerol 3-phosphate (14-methyl-pentadecanoyl, iso-C16)  (cytosol)
   Genes: g.2862.peg.78

91. isohexadecanoyl-phosphatidate cytidylyltransferase
   CTP + H+ + 1,2-diisohexadecanoyl-sn-glycerol 3-phosphate (14-methyl-pentadecanoyl, iso-C16) => CDP-1,2-diisohexadecanoylglycerol (14-methyl-pentadecanoyl, iso-C16) + Diphosphate  (cytosol)
   Genes: g.2862.peg.1976

92. isohexadecanoyl-CDPdiacylglycerolsn-glycerol-3-phosphate 3-phosphatidyltransferase
   CDP-1,2-diisohexadecanoylglycerol (14-methyl-pentadecanoyl, iso-C16) + Glycerol 3-phosphate => CMP + H+ + Phosphatidylglycerophosphate (14-methylpentadecanoyl, iso-C16)  (cytosol)
   Genes: g.2862.peg.1926

93. isoheptadecanoyl-glycerol-3-phosphate O-acyltransferase
   Glycerol 3-phosphate + fa11coa, Iso-C17:0 CoA Isoheptadecanoyl-CoA => 1-isoheptadecanoyl-sn-glycerol 3-phosphate (15-methyl-hexadecanoyl, iso-C17) + CoA  (cytosol)
   Genes: g.2862.peg.664 and g.2862.peg.1952

94. isoheptadecanoyl-1-acylglycerol-3-phosphate O-acyltransferase
   1-isoheptadecanoyl-sn-glycerol 3-phosphate (15-methyl-hexadecanoyl, iso-C17) + fa11coa, Iso-C17:0 CoA Isoheptadecanoyl-CoA => CoA + 1,2-diisoheptadecanoyl-sn-glycerol 3-phosphate (15-methyl-hexadecanoyl, iso-C17)  (cytosol)
   Genes: g.2862.peg.78

95. isoheptadecanoyl-phosphatidate cytidylyltransferase
   CTP + H+ + 1,2-diisoheptadecanoyl-sn-glycerol 3-phosphate (15-methyl-hexadecanoyl, iso-C17) => CDP-1,2-diisoheptadecanoylglycerol (15-methyl-hexadecanoyl, iso-C17) + Diphosphate  (cytosol)
   Genes: g.2862.peg.1976

96. isoheptadecanoyl-CDPdiacylglycerolsn-glycerol-3-phosphate 3-phosphatidyltransferase
   CDP-1,2-diisoheptadecanoylglycerol (15-methyl-hexadecanoyl, iso-C17) + Glycerol 3-phosphate => CMP + H+ + Phosphatidylglycerophosphate (15-methyl-hexadecanoyl, iso-C17)  (cytosol)
   Genes: g.2862.peg.1926

97. isoheptadecanoyl-Phosphatidylglycerophosphate phosphohydrolase
   H2O + Phosphatidylglycerophosphate (15-methyl-hexadecanoyl, iso-C17) => Phosphatidylglycerol (15-methyl-hexadecanoyl, iso-C17) + phosphate  (cytosol)
   Genes: unknown gene

98. isoheptadecanoyl-CDPdiacylglycerol-serine O-phosphatidyltransferase
   CDP-1,2-diisoheptadecanoylglycerol (15-methyl-hexadecanoyl, iso-C17) + L-serine => CMP + H+ + Phosphatidylserine (15-methyl-hexadecanoyl, iso-C17)  (cytosol)
   Genes: unknown gene

99. isoheptadecanoyl-phosphatidylserine decarboxylase
   H+ + Phosphatidylserine (15-methyl-hexadecanoyl, iso-C17) => CO2 + Phosphatidylethanolamine (15-methyl-hexadecanoyl, iso-C17)  (cytosol)
   Genes: unknown gene

100. isoheptadecanoyl-phosphatidic acid phosphatase
   H2O + 1,2-diisoheptadecanoyl-sn-glycerol 3-phosphate (15-methyl-hexadecanoyl, iso-C17) => 1,2-Diisoheptadecanoyl-sn-glycerol + phosphate  (cytosol)

101. isoheptadecanoyl-Diacylglycerol kinase
   1,2-Diisoheptadecanoyl-sn-glycerol + ATP => ADP + H+ + 1,2-diisoheptadecanoyl-sn-glycerol 3-phosphate (15-methyl-hexadecanoyl, iso-C17)  (cytosol)
   Genes: g.2862.peg.1734

102. glycerol-3-phosphate cytidylyltransferase, EC 2.7.7.39
   CTP + Glycerol 3-phosphate + H+ => CDPglycerol + Diphosphate  (cytosol)
   Genes: unknown gene

103. Glycerol-3-Phosphate Dehydrogenase (NAD), EC 1.1.1.8, 1.1.1.94
   Glycerol 3-phosphate + NAD+ <=> Dihydroxyacetone phosphate + H+ + NADH  (cytosol)
   Genes: g.2862.peg.1963 or g.2862.peg.1963

104. glycerol-3-phosphate dehydrogenase (NADP), EC 1.1.1.94
   Glycerol 3-phosphate + NADP+ <=> Dihydroxyacetone phosphate + H+ + NADPH  (cytosol)
   Genes: g.2862.peg.1963 or g.2862.peg.1963

105. glycerol 3 phosphate oxidase, EC 1.1.3.21
   Glycerol 3-phosphate + O2 => Dihydroxyacetone phosphate + Hydrogen peroxide  (cytosol)
   Genes: g.2862.peg.464

106. Phosphatidylserine syntase (n-C18:0), EC 2.7.8.8
   CDP-1,2-dioctadecanoylglycerol + L-serine => CMP + H+ + phosphatidylserine (dioctadecanoyl, n-C18:0)  (cytosol)
   Genes: unknown gene

107. Phosphatidylserine decarboxylase (n-C18:0), EC 4.1.1.65
   H+ + phosphatidylserine (dioctadecanoyl, n-C18:0) => CO2 + phosphatidylethanolamine (dioctadecanoyl, n-C18:0)  (cytosol)
   Genes: unknown gene

108. diacylglycerol kinase (n-C12:0)
   1,2-Diacyl-sn-glycerol (didodecanoyl, n-C12:0) + ATP => ADP + H+ + 1,2-didodecanoyl-sn-glycerol 3-phosphate  (cytosol)
   Genes: g.2862.peg.1734

109. diacylglycerol kinase (n-C14:0)
   1,2-Diacyl-sn-glycerol (ditetradecanoyl, n-C14:0) + ATP => ADP + H+ + 1,2-ditetradecanoyl-sn-glycerol 3-phosphate  (cytosol)
   Genes: g.2862.peg.1734

110. diacylglycerol kinase (n-C14:1)
   1,2-Diacyl-sn-glycerol (ditetradec-7-enoyl, n-C14:1) + ATP => ADP + H+ + 1,2-ditetradec-7-enoyl-sn-glycerol 3-phosphate  (cytosol)
   Genes: g.2862.peg.1734

111. diacylglycerol kinase (n-C16:0), EC 2.7.1.107
   1,2-Diacyl-sn-glycerol (dihexadecanoyl, n-C16:0) + ATP => ADP + H+ + 1,2-dihexadecanoyl-sn-glycerol 3-phosphate  (cytosol)
   Genes: g.2862.peg.1734

112. diacylglycerol kinase (n-C16:1)
   1,2-Diacyl-sn-glycerol (dihexadec-9-enoyl, n-C16:1) + ATP => ADP + H+ + 1,2-dihexadec-9-enoyl-sn-glycerol 3-phosphate  (cytosol)
   Genes: g.2862.peg.1734

113. diacylglycerol kinase (n-C18:1)
   1,2-Diacyl-sn-glycerol (dioctadec-11-enoyl, n-C18:1) + ATP => ADP + H+ + 1,2-dioctadec-11-enoyl-sn-glycerol 3-phosphate  (cytosol)
   Genes: g.2862.peg.1734

114. Glycerophosphodiester Phosphodiesterase (Glycerophosphocholine), EC 3.1.4.2, 3.1.4.46
   sn-Glycero-3-phosphocholine + H2O => Choline + Glycerol 3-phosphate + H+  (cytosol)
   Genes: g.2862.peg.1130 or g.2862.peg.2196 or g.2862.peg.1979

115. Choline Kinase, EC 2.7.1.32
   ATP + Choline => ADP + choline phosphate(1-) + H+  (cytosol)
   Genes: g.2862.peg.2032

116. Glycerophosphodiester phosphodiesterase (Glycerophosphoethanolamine), EC 3.1.4.2, 3.1.4.46
   sn-Glycero-3-phosphoethanolamine + H2O => Ethanolamine + Glycerol 3-phosphate + H+  (cytosol)
   Genes: g.2862.peg.1979 or g.2862.peg.2196 or g.2862.peg.1130

117. Glycerophosphodiester phosphodiesterase (Glycerophosphoglycerol), EC 3.1.4.46
   Glycerophosphoglycerol + H2O => Glycerol 3-phosphate + Glycerol + H+  (cytosol)
   Genes: g.2862.peg.1979 or g.2862.peg.2196 or g.2862.peg.1130

118. anteisopentadecanoyl-Diacylglycerol kinase
   1,2-Dianteisopentadecanoyl-sn-glycerol + ATP => ADP + H+ + 1,2-dianteisopentadecanoyl-sn-glycerol 3-phosphate (12-methyl-tetradecanoyl, anteiso-C15)  (cytosol)
   Genes: g.2862.peg.1734

119. isohexadecanoyl-Diacylglycerol kinase
   1,2-Diisohexadecanoyl-sn-glycerol + ATP => ADP + H+ + 1,2-diisohexadecanoyl-sn-glycerol 3-phosphate (14-methyl-pentadecanoyl, iso-C16)  (cytosol)
   Genes: g.2862.peg.1734

120. isopentadecanoyl-Diacylglycerol kinase
   1,2-Diisopentadecanoyl-sn-glycerol + ATP => ADP + H+ + 1,2-diisopentadecanoyl-sn-glycerol 3-phosphate (13-methyl-tetradecanoyl, iso-C15)  (cytosol)
   Genes: g.2862.peg.1734

121. isotetradecanoyl-Diacylglycerol kinase
   1,2-Diisotetradecanoyl-sn-glycerol + ATP => ADP + H+ + 1,2-diisotetradecanoyl-sn-glycerol 3-phosphate (12-methyl-tridecanoyl, iso-C14)  (cytosol)
   Genes: g.2862.peg.1734

122. Phosphoethanolamine Cytidyltransferase, EC 2.7.7.14
   CTP + O-phosphonatoethanaminium(1-) + H+ => CDP-ethanolamine(1-) + Diphosphate  (cytosol)
   Genes: g.2862.peg.1600

Genes: g.2862.peg.786, g.2862.peg.78, g.2862.peg.2032, g.2862.peg.134, g.2862.peg.1734, g.2862.peg.1976, g.2862.peg.1952, g.2862.peg.664, g.2862.peg.1963, g.2862.peg.464, g.2862.peg.1885, g.2862.peg.38, g.2862.peg.1130, g.2862.peg.2196, g.2862.peg.1979, g.2862.peg.1600, g.2862.peg.1926